One subsystem of EMBL GEMs Blautia producta ATCC 27340 DSM 2950, a genome-scale metabolic model of Blautia producta ATCC 27340 DSM 2950: 8 reactions and 9 genes.
The model file names no subsystems; reactions are grouped by the subsystem or pathway that their identifiers have in BiGG, VMH, KEGG or MetaCyc, so a group may be only a fragment of its pathway.

- L-Alanine <=> D-Alanine in the cytosol. Alanine racemase (EC 5.1.1.1), encoded by alr.
- 2-Oxoglutarate + L-Alanine <=> L-Glutamate + Pyruvate in the cytosol. L-alanine transaminase (EC 2.6.1.2), encoded by GXM18_RS00580 or GXM18_RS26730.
- 2-Oxoglutarate + L-Aspartate <=> L-Glutamate + Oxaloacetate in the cytosol. Aspartate transaminase (EC 2.6.1.1), encoded by phnW.
- 4-Phospho-L-aspartate + H+ + NADPH => L-Aspartate 4-semialdehyde + NADP+ + Phosphate in the cytosol. Aspartate semialdehyde dehydrogenase  irreversible (EC 1.2.1.11), encoded by asd.
- L-Asparagine + H2O => L-Aspartate + Ammonium in the cytosol. L-asparaginase (EC 3.5.1.38), encoded by GXM18_RS16900.
- L-Aspartate + ATP + L-Glutamine + H2O => AMP + L-Asparagine + L-Glutamate + H+ + Diphosphate in the cytosol. Asparagine synthase (glutamine-hydrolysing) (EC 6.3.5.4), encoded by asnB.
- L-Aspartate + ATP + Ammonium => AMP + L-Asparagine + H+ + Diphosphate in the cytosol. Asparagine synthetase (EC 6.3.1.1), encoded by asnA.
- L-Aspartate => Fumarate + Ammonium in the cytosol. L-aspartase (EC 4.3.1.1), encoded by aspA.

Subsystem: Alanine and Aspartate Metabolism